One subsystem of Rhodopseudomonas palustris CGA009 SEED model (ModelSEED/ProjectNotebooks), a genome-scale metabolic model of Rhodopseudomonas palustris CGA009: 9 reactions and 7 genes.

- L-Glutamine + Chorismate -> Pyruvate + L-Glutamate + H+ + Anthranilate in the cytosol. Chorismate pyruvate-lyase (amino-accepting) (EC 4.1.3.27), encoded by peg.4475.
- Anthranilate + PRPP -> PPi + N-5-phosphoribosyl-anthranilate in the cytosol. N-(5-Phospho-D-ribosyl)anthranilate:pyrophosphate (EC 2.4.2.18), encoded by peg.2874.
- N-5-phosphoribosyl-anthranilate <-> 1-(2-carboxyphenylamino)-1-deoxyribulose 5-phosphate in the cytosol. N-(5-Phospho-beta-D-ribosyl)anthranilate ketol-isomerase (EC 5.3.1.24), encoded by peg.68.
- H+ + 1-(2-carboxyphenylamino)-1-deoxyribulose 5-phosphate -> H2O + CO2 + Indoleglycerol phosphate in the cytosol. 1-(2-Carboxyphenylamino)-1-deoxy-D-ribulose-5-phosphate (EC 4.1.1.48), encoded by peg.2875.
- Indoleglycerol phosphate <-> Glyceraldehyde3-phosphate + indol in the cytosol. (1S,2R)-1-C-(indol-3-yl)glycerol 3-phosphate (EC 4.1.2.8), encoded by peg.69 and peg.70.
- L-Serine + Indoleglycerol phosphate <-> H2O + L-Tryptophan + Glyceraldehyde3-phosphate in the cytosol. L-Serine hydro-lyase (adding indoleglycerol-phosphate) (EC 4.2.1.20), encoded by peg.69 and peg.70.
- L-Serine + indol <-> H2O + L-Tryptophan in the cytosol. L-Serine hydro-lyase (adding indoleglycerol-phosphate) (EC 4.2.1.20), encoded by peg.69 and peg.70.
- phosphoribosylformiminoaicar-phosphate <-> phosphoribulosylformimino-AICAR-phosphate in the cytosol. N-(5'-Phospho-D-ribosylformimino)-5-amino-1- (EC 5.3.1.16), encoded by peg.309.
- NH3 + Chorismate -> H2O + Pyruvate + H+ + Anthranilate in the cytosol. Chorismate pyruvate-lyase (amino-accepting) (EC 4.1.3.27), encoded by peg.4475.

Genes: peg.4475, peg.309, peg.69, peg.70, peg.68, peg.2875, peg.2874

Subsystem: Tryptophan synthesis